Metabolic pathways - Cephus cinctus (wheat stem sawfly) (part 6 of 9)
KEGG pathway ccin01100
Organism: Cephus cinctus (wheat stem sawfly) (Eukaryotes > Animals > Insects > Hymenoptera)
Projected from a reference pathway through KEGG orthologs, so not all of it need apply to this organism.

## Further reactions
  Mercaptopyruvate <=> L-Cysteine. L-Cysteine + 2-Oxoglutarate <=> Mercaptopyruvate + Glutamate (R00896, EC 2.6.1.1). Catalysed by aspartate aminotransferase, cytoplasmic: Got1; aspartate aminotransferase, mitochondrial: Got2.
  Phosphoenolpyruvate <=> Pyruvate. Nucleoside triphosphate + Pyruvate <=> NDP + Phosphoenolpyruvate (R02320, EC 2.7.1.40). Catalysed by pyruvate kinase: 107265101, 107265411.
  2-Oxoglutarate <=> Succinyl-CoA. 2-Oxoglutarate + CoA + NAD+ <=> Succinyl-CoA + CO2 + NADH + H+ (R08549, EC 1.2.1.105). Catalysed by 2-oxoglutarate dehydrogenase E1 component: 107264191, Nc73EF; dihydrolipoyl dehydrogenase: 107273817; 2-oxoglutarate dehydrogenase E2 component (dihydrolipoamide succinyltransferase): 107262794.
  D-Glutamate <=> D-Glutamine. D-Glutamine + H2O <=> D-Glutamate + Ammonia (R01579, EC 3.5.1.2). Catalysed by glutaminase: GLS.
  Desmosterol <=> Cholesterol. Cholesterol + NADP+ <=> Desmosterol + H+ + NADPH (R01457, EC 1.3.1.72). Catalysed by Delta24-sterol reductase: 107273594.
  7-Dehydrodesmosterol <=> 7-Dehydrocholesterol. 7-Dehydrodesmosterol + NADPH + H+ <=> 7-Dehydrocholesterol + NADP+ (R07507, EC 1.3.1.72). Catalysed by Delta24-sterol reductase: 107273594.
  Lathosterol <=> 5alpha-Cholesta-7,24-dien-3beta-ol. Lathosterol + NADP+ <=> 5alpha-Cholesta-7,24-dien-3beta-ol + NADPH + H+ (R05703, EC 1.3.1.72). Catalysed by Delta24-sterol reductase: 107273594.
  2-Methylpropanoyl-CoA <=> 2-Methylprop-2-enoyl-CoA. 2-Methylpropanoyl-CoA + Acceptor <=> 2-Methylprop-2-enoyl-CoA + Reduced acceptor (R02661, EC 1.3.8.1, 1.3.8.5, 1.3.8.7). Catalysed by butyryl-CoA dehydrogenase: Arc42; acyl-CoA dehydrogenase: Mcad; short-chain 2-methylacyl-CoA dehydrogenase: 107266330.
  2-Methylprop-2-enoyl-CoA <=> (S)-3-Hydroxyisobutyryl-CoA. 2-Methylprop-2-enoyl-CoA + H2O <=> (S)-3-Hydroxyisobutyryl-CoA (R04224, EC 4.2.1.17). Catalysed by enoyl-CoA hydratase: Echs1; enoyl-CoA hydratase / long-chain 3-hydroxyacyl-CoA dehydrogenase: Mtpalpha.
  (S)-3-Hydroxyisobutyryl-CoA <=> (S)-3-Hydroxyisobutyrate. (S)-3-Hydroxyisobutyryl-CoA + H2O <=> CoA + (S)-3-Hydroxyisobutyrate (R05064, EC 3.1.2.4). Catalysed by 3-hydroxyisobutyryl-CoA hydrolase: Hibch.
  (S)-3-Hydroxyisobutyrate <=> (S)-Methylmalonate semialdehyde. (S)-3-Hydroxyisobutyrate + NAD+ <=> (S)-Methylmalonate semialdehyde + NADH + H+ (R05066, EC 1.1.1.31). Catalysed by 3-hydroxyisobutyrate/3-hydroxypropionate dehydrogenase: 107273564.
  (S)-Methylmalonate semialdehyde <=> Propanoyl-CoA. (S)-Methylmalonate semialdehyde + CoA + NAD+ <=> Propanoyl-CoA + CO2 + NADH + H+ (R00935, EC 1.2.1.27). Catalysed by malonate-semialdehyde dehydrogenase (acetylating) / methylmalonate-semialdehyde dehydrogenase: 107264201.
  (S)-Methylmalonate semialdehyde <=> Methylmalonate. (S)-Methylmalonate semialdehyde + NAD+ + H2O <=> Methylmalonate + NADH + H+ (R03869, EC 1.2.1.3). Catalysed by aldehyde dehydrogenase (NAD+): 107270206, Aldh; aldehyde dehydrogenase family 7 member A1: Aldh7A1.
  (S)-Methylmalonate semialdehyde <=> L-3-Aminoisobutanoate. L-3-Aminoisobutanoate + 2-Oxoglutarate <=> (S)-Methylmalonate semialdehyde + L-Glutamate (R04188, EC 2.6.1.22). Catalysed by 4-aminobutyrate aminotransferase / (S)-3-amino-2-methylpropionate transaminase: Gabat, 107271535.
  2-Methylpropanoyl-CoA <=> [Dihydrolipoyllysine-residue (2-methylpropanoyl)transferase] S-(2-methylpropanoyl)dihydrolipoyllysine. 2-Methylpropanoyl-CoA + Enzyme N6-(dihydrolipoyl)lysine <=> CoA + [Dihydrolipoyllysine-residue (2-methylpropanoyl)transferase] S-(2-methylpropanoyl)dihydrolipoyllysine (R02662, EC 2.3.1.168). Catalysed by 2-oxoisovalerate dehydrogenase E2 component (dihydrolipoyl transacylase): Dbct.
  (9Z,12Z,15Z)-Octadecatrienoic acid <=> Phosphatidylcholine. Phosphatidylcholine + H2O <=> 1-Acyl-sn-glycero-3-phosphocholine + (9Z,12Z,15Z)-Octadecatrienoic acid (R07859, EC 3.1.1.4). Catalysed by secretory phospholipase A2: GXIVsPLA2 (107263376), 107266792, GIIIspla2 (107271128), 107272955; calcium-independent phospholipase A2: iPLA2-VIA (107264649).
  Phosphatidylcholine <=> Phosphatidate. Phosphatidylcholine + H2O <=> Phosphatidate + Choline (R01310, EC 3.1.4.4). Catalysed by phospholipase D1/2: Pld (107266955); phospholipase D3/4: 107263793.
  Phosphatidylcholine <=> Phosphatidylserine. Phosphatidylcholine + L-Serine <=> Phosphatidylserine + Choline (R07377). Catalysed by phosphatidylserine synthase 1: l(3)77CDf (107275174).
  Phenylpyruvate <=> 2-Hydroxyphenylacetate. Phenylpyruvate + Oxygen <=> 2-Hydroxyphenylacetate + CO2 (R01372, EC 1.13.11.27). Catalysed by 4-hydroxyphenylpyruvate dioxygenase: Hpd.
  Phenylacetic acid <=> Phenylacetaldehyde. Phenylacetaldehyde + NAD+ + H2O <=> Phenylacetic acid + NADH + H+ (R02536, EC 1.2.1.5). Catalysed by aldehyde dehydrogenase (NAD(P)+): Aldh-III.
  Phenylacetic acid <=> Phenylacetaldehyde. Phenylacetaldehyde + NADP+ + H2O <=> Phenylacetic acid + NADPH + H+ (R02537, EC 1.2.1.5). Catalysed by aldehyde dehydrogenase (NAD(P)+): Aldh-III.
  L-Phenylalanine <=> Phenethylamine. L-Phenylalanine <=> Phenethylamine + CO2 (R00699, EC 4.1.1.28). Catalysed by aromatic-L-amino-acid/L-tryptophan decarboxylase: 107266547, 107271210, Ddc, 107271213.
  L-Phenylalanine <=> L-Tyrosine. Tetrahydrobiopterin + L-Phenylalanine + Oxygen <=> Dihydrobiopterin + L-Tyrosine + H2O (R01795, EC 1.14.16.1). Catalysed by phenylalanine-4-hydroxylase: Hn (107265544).
  L-Tyrosine + 3,4-Dihydroxy-L-phenylalanine <=> Dopaquinone. 3,4-Dihydroxy-L-phenylalanine + L-Tyrosine + Oxygen <=> Dopaquinone + 3,4-Dihydroxy-L-phenylalanine + H2O (R02078, EC 1.14.18.1). Catalysed by tyrosinase: PPO.
  4-Hydroxyphenylacetaldehyde <=> 4-Hydroxyphenylacetate. 4-Hydroxyphenylacetaldehyde + NAD+ + H2O <=> 4-Hydroxyphenylacetate + NADH + H+ (R02695, EC 1.2.1.5). Catalysed by aldehyde dehydrogenase (NAD(P)+): Aldh-III.
  4-Hydroxyphenylacetaldehyde <=> 4-Hydroxyphenylacetate. 4-Hydroxyphenylacetaldehyde + NADP+ + H2O <=> 4-Hydroxyphenylacetate + NADPH + H+ (R02697, EC 1.2.1.5). Catalysed by aldehyde dehydrogenase (NAD(P)+): Aldh-III.
  Caffeate <=> Caffeoyl-CoA. ATP + Caffeate + CoA <=> AMP + Diphosphate + Caffeoyl-CoA (R01943, EC 6.2.1.12). Catalysed by 4-coumarate--CoA ligase: 107263994, 107266055, 107274869, 107275125.
  Ferulate <=> Feruloyl-CoA. ATP + Ferulate + CoA <=> AMP + Diphosphate + Feruloyl-CoA (R02194, EC 6.2.1.12). Catalysed by 4-coumarate--CoA ligase: 107263994, 107266055, 107274869, 107275125.
  Sinapate <=> Sinapoyl-CoA. ATP + Sinapate + CoA <=> AMP + Diphosphate + Sinapoyl-CoA (R02221, EC 6.2.1.12). Catalysed by 4-coumarate--CoA ligase: 107263994, 107266055, 107274869, 107275125.
  5-Hydroxyferulic acid <=> 5-Hydroxyferuloyl-CoA. 5-Hydroxyferulic acid + CoA + ATP <=> 5-Hydroxyferuloyl-CoA + AMP + Diphosphate (R06583, EC 6.2.1.12). Catalysed by 4-coumarate--CoA ligase: 107263994, 107266055, 107274869, 107275125.
  4-Coumaryl alcohol <=> p-Hydroxyphenyl lignin (R04007, EC 1.11.1.7). Catalysed by peroxiredoxin 6: Prx6a (107273764).
  Coniferyl alcohol <=> Guaiacyl lignin (R02596, EC 1.11.1.7). Catalysed by peroxiredoxin 6: Prx6a.
  Sinapyl alcohol <=> Syringyl lignin (R03919, EC 1.11.1.7). Catalysed by peroxiredoxin 6: Prx6a.
  2,3-Bisphospho-D-glycerate <=> 2-Phospho-D-glycerate. 2,3-Bisphospho-D-glycerate + H2O <=> 2-Phospho-D-glycerate + Orthophosphate (R09532, EC 3.1.3.80). Catalysed by multiple inositol-polyphosphate phosphatase / 2,3-bisphosphoglycerate 3-phosphatase: Mipp2 (107269277), Mipp1 (107273946).
  D-Ribulose 5-phosphate <=> D-Ribulose. ATP + D-Ribulose <=> ADP + D-Ribulose 5-phosphate (R01526, EC 2.7.1.47). Catalysed by D-ribulokinase: 107271125.
  GMP <=> GDP. GDP + H2O <=> GMP + Orthophosphate (R00328, EC 3.6.1.6). Catalysed by ectonucleoside triphosphate diphosphohydrolase 5/6: NTPase (107264185); soluble calcium-activated nucleotidase 1: 107265609.
  Guanosine 3'-diphosphate 5'-triphosphate <=> Guanosine 3',5'-bis(diphosphate). Guanosine 3'-diphosphate 5'-triphosphate + H2O <=> Guanosine 3',5'-bis(diphosphate) + Orthophosphate (R03409, EC 3.6.1.11). Catalysed by exopolyphosphatase: pn (107263317).
  Guanosine 3',5'-bis(diphosphate) <=> GDP. Guanosine 3',5'-bis(diphosphate) + H2O <=> GDP + Diphosphate (R00336, EC 3.1.7.2). Catalysed by guanosine-3',5'-bis(diphosphate) 3'-pyrophosphohydrolase: Mesh1 (107265206).
  GDP <=> GTP. GTP + Pyruvate <=> GDP + Phosphoenolpyruvate (R00430, EC 2.7.1.40). Catalysed by pyruvate kinase: 107265101, 107265411.
  GTP <=> 3',5'-Cyclic GMP. GTP <=> 3',5'-Cyclic GMP + Diphosphate (R00434, EC 4.6.1.1, 4.6.1.2). Catalysed by guanylate cyclase, other: Gyc32E (107268229), Gyc88E (107268550), 107269266, 107272887; adenylate cyclase 2: ACXD (107263506), Adcy2 (107267175); adenylate cyclase 3: Ac3 (107266397); adenylate cyclase 5: 107270651; adenylate cyclase 8: Adcy8 (107268305); adenylate cyclase 9: Ac13E (107272739); adenylate cyclase 10: 107273663; guanylate cyclase soluble subunit alpha: Gycalpha99B (107272195); guanylate cyclase soluble subunit beta: Gycbeta100B (107272197); guanylate cyclase 2F: 107270843; atrial natriuretic peptide receptor 1: 107266322.
  3',5'-Cyclic GMP <=> GMP. 3',5'-Cyclic GMP + H2O <=> GMP (R01234, EC 3.1.4.17, 3.1.4.35). Catalysed by dual 3',5'-cyclic-AMP and -GMP phosphodiesterase 11: 107266130; calcium/calmodulin-dependent 3',5'-cyclic nucleotide phosphodiesterase: 107264397; retinal rod rhodopsin-sensitive cGMP 3',5'-cyclic phosphodiesterase subunit delta: PrBP (107271307); high affinity cGMP-specific 3',5'-cyclic phosphodiesterase 9: Pde9 (107270091); cGMP-specific 3',5'-cyclic phosphodiesterase, invertebrate: Pde6 (107263148); cGMP-dependent 3',5'-cyclic phosphodiesterase: 107263782.
  Xanthosine 5'-phosphate <=> Xanthosine. Xanthosine 5'-phosphate + H2O <=> Xanthosine + Orthophosphate (R02719, EC 3.1.3.5). Catalysed by 5'-nucleotidase: Nt5b; 5'-nucleotidase: 107267934, 107267942.
  Xanthosine <=> Xanthine. Xanthosine + Orthophosphate <=> Xanthine + alpha-D-Ribose 1-phosphate (R02297, EC 2.4.2.1). Catalysed by purine-nucleoside phosphorylase: 107264205.
  1,7-Dimethylxanthine <=> 1,7-Dimethyluric acid. 1,7-Dimethylxanthine + Oxygen + H2O <=> 1,7-Dimethyluric acid + Hydrogen peroxide (R07977, EC 1.17.3.2). Catalysed by xanthine dehydrogenase/oxidase: 107269143, ry.
  dGTP <=> dGMP. dGTP + H2O <=> dGMP + Diphosphate (R01855, EC 3.6.1.-). Catalysed by XTP/dITP diphosphohydrolase: 107264816.
  Deoxyguanosine <=> dGMP. ATP + Deoxyguanosine <=> ADP + dGMP (R01967, EC 2.7.1.145). Catalysed by deoxynucleoside kinase: dnk (107262785).
  Deoxyguanosine <=> dGMP. dGMP + H2O <=> Deoxyguanosine + Orthophosphate (R01968, EC 3.1.3.5, 3.1.3.89). Catalysed by 5'-nucleotidase: Nt5b; 5'-deoxynucleotidase: 107264056; 5'-nucleotidase: 107267934, 107267942.
  Deoxyguanosine <=> Guanine. Deoxyguanosine + Orthophosphate <=> Guanine + 2-Deoxy-D-ribose 1-phosphate (R01969, EC 2.4.2.1). Catalysed by purine-nucleoside phosphorylase: 107264205.
  Dihydrofolate <=> Folate. Dihydrofolate + NAD+ <=> Folate + NADH + H+ (R02235, EC 1.5.1.3). Catalysed by dihydrofolate reductase: Dhfr.
  Folate <=> Tetrahydrofolate. Tetrahydrofolate + 2 NAD+ <=> Folate + 2 NADH + 2 H+ (R00937, EC 1.5.1.3). Catalysed by dihydrofolate reductase: Dhfr.
  Tetrahydrofolate <=> 10-Formyltetrahydrofolate. 10-Formyltetrahydrofolate + NADP+ + H2O <=> Tetrahydrofolate + CO2 + NADPH + H+ (R00941, EC 1.5.1.6). Catalysed by formyltetrahydrofolate dehydrogenase: 107270074.
  5,10-Methylenetetrahydrofolate <=> 5-Methyltetrahydrofolate. 5-Methyltetrahydrofolate + NADP+ <=> 5,10-Methylenetetrahydrofolate + NADPH + H+ (R01224, EC 1.5.1.53). Catalysed by methylenetetrahydrofolate reductase (NADPH): 107270032.
  Folinic acid <=> 5,10-Methenyltetrahydrofolate. ATP + Folinic acid + H+ <=> ADP + Orthophosphate + 5,10-Methenyltetrahydrofolate (R02301, EC 6.3.3.2). Catalysed by 5-formyltetrahydrofolate cyclo-ligase: Mthfs (107270047).
  Tetrahydrofolate <=> 10-Formyltetrahydrofolate. L-Methionyl-tRNA + 10-Formyltetrahydrofolate <=> Tetrahydrofolate + N-Formylmethionyl-tRNA (R03940, EC 2.1.2.9). Catalysed by methionyl-tRNA formyltransferase: 107272781.
  Tetrahydrofolate <=> 5,10-Methenyltetrahydrofolate. 5'-Phosphoribosylglycinamide + 5,10-Methenyltetrahydrofolate + H2O <=> 5'-Phosphoribosyl-N-formylglycinamide + Tetrahydrofolate (R04326, EC 2.1.2.2). Catalysed by phosphoribosylamine--glycine ligase / phosphoribosylglycinamide formyltransferase / phosphoribosylformylglycinamidine cyclo-ligase: Gart.
  Folate <=> Tetrahydrofolate. Tetrahydrofolate + 2 NADP+ <=> Folate + 2 NADPH + 2 H+ (R00940, EC 1.5.1.3). Catalysed by dihydrofolate reductase: Dhfr.
  Dihydrofolate <=> Folate. Dihydrofolate + NADP+ <=> Folate + NADPH + H+ (R02236, EC 1.5.1.3). Catalysed by dihydrofolate reductase: Dhfr.
  Methanethiol <=> Hydrogen sulfide. Methanethiol + Oxygen + H2O <=> Hydrogen sulfide + Formaldehyde + Hydrogen peroxide (R01851, EC 1.8.3.4). Catalysed by methanethiol oxidase: 107267900.
  AMP <=> Adenosine. ATP + Adenosine <=> ADP + AMP (R00185, EC 2.7.1.20). Catalysed by adenosine kinase: 107274469.
  Adenosine <=> Adenine. Adenosine + Orthophosphate <=> Adenine + alpha-D-Ribose 1-phosphate (R01561, EC 2.4.2.1). Catalysed by purine-nucleoside phosphorylase: 107264205.
  AMP <=> Adenine. AMP + Diphosphate <=> Adenine + 5-Phospho-alpha-D-ribose 1-diphosphate (R00190, EC 2.4.2.7). Catalysed by adenine phosphoribosyltransferase: Aprt (107263539).
  P1,P4-Bis(5'-adenosyl)tetraphosphate <=> ATP. P1,P4-Bis(5'-adenosyl)tetraphosphate + H2O <=> ATP + AMP (R00184, EC 3.6.1.17). Catalysed by bis(5'-nucleosidyl)-tetraphosphatase: Apf (107271802).
  ATP <=> 3',5'-Cyclic AMP. ATP <=> 3',5'-Cyclic AMP + Diphosphate (R00089, EC 4.6.1.1). Catalysed by adenylate cyclase 2: ACXD, Adcy2; adenylate cyclase 3: Ac3; adenylate cyclase 5: 107270651; adenylate cyclase 8: Adcy8; adenylate cyclase 9: Ac13E; adenylate cyclase 10: 107273663.
  3',5'-Cyclic AMP <=> AMP. 3',5'-Cyclic AMP + H2O <=> AMP (R00191, EC 3.1.4.17, 3.1.4.53). Catalysed by cAMP-specific phosphodiesterase 4: dnc (107270594); dual 3',5'-cyclic-AMP and -GMP phosphodiesterase 11: 107266130; calcium/calmodulin-dependent 3',5'-cyclic nucleotide phosphodiesterase: 107264397; cGMP-dependent 3',5'-cyclic phosphodiesterase: 107263782; high affinity cAMP-specific and IBMX-insensitive 3',5'-cyclic phosphodiesterase 8: Pde8 (107271743).
  dATP <=> dADP. dATP + Pyruvate <=> dADP + Phosphoenolpyruvate (R01138, EC 2.7.1.40). Catalysed by pyruvate kinase: 107265101, 107265411.
  dADP <=> dAMP. ATP + dAMP <=> ADP + dADP (R01547, EC 2.7.4.3). Catalysed by adenylate kinase: Ak2, Ak1, 107272203, 107274210; adenylate kinase: Ak6; adenylate/nucleoside-diphosphate kinase: 107265510.
  dAMP <=> Deoxyadenosine. dAMP + H2O <=> Deoxyadenosine + Orthophosphate (R02088, EC 3.1.3.5, 3.1.3.89). Catalysed by 5'-nucleotidase: Nt5b; 5'-deoxynucleotidase: 107264056; 5'-nucleotidase: 107267934, 107267942.
  Deoxyadenosine <=> Deoxyinosine. Deoxyadenosine + H2O <=> Deoxyinosine + Ammonia (R02556, EC 3.5.4.4). Catalysed by adenosine deaminase CECR1: 107275114.
  Deoxyadenosine <=> Adenine. Deoxyadenosine + Orthophosphate <=> Adenine + 2-Deoxy-D-ribose 1-phosphate (R02557, EC 2.4.2.1). Catalysed by purine-nucleoside phosphorylase: 107264205.
  dAMP <=> Deoxyadenosine. ATP + Deoxyadenosine <=> ADP + dAMP (R02089, EC 2.7.1.145). Catalysed by deoxynucleoside kinase: dnk.
  Sulfite <=> Sulfate. Sulfite + Oxygen + H2O <=> Sulfate + Hydrogen peroxide (R00533, EC 1.8.3.1). Catalysed by sulfite oxidase: shop (107271445).
  Hydrogen sulfide <=> S-Sulfanylglutathione. Hydrogen sulfide + Glutathione + Quinone <=> S-Sulfanylglutathione + Hydroquinone (R11929, EC 1.8.5.8). Catalysed by eukaryotic sulfide quinone oxidoreductase: Sqor (107264972).
  S-Sulfanylglutathione <=> Sulfite. S-Sulfanylglutathione + Oxygen + H2O <=> Glutathione + Sulfite (R08678, EC 1.13.11.18). Catalysed by sulfur dioxygenase: 107264356, sprt (107267778).
  Cob(I)yrinate a,c diamide <=> Adenosyl cobyrinate a,c diamide. Cob(I)yrinate a,c diamide + ATP <=> Adenosyl cobyrinate a,c diamide + Triphosphate (R05220, EC 2.5.1.17). Catalysed by cob(I)alamin adenosyltransferase: 107272156.
  1-(5'-Phosphoribosyl)-5-amino-4-imidazolecarboxamide <=> 5-Amino-4-imidazolecarboxyamide. 1-(5'-Phosphoribosyl)-5-amino-4-imidazolecarboxamide + Diphosphate <=> 5-Amino-4-imidazolecarboxyamide + 5-Phospho-alpha-D-ribose 1-diphosphate (R04378, EC 2.4.2.7). Catalysed by adenine phosphoribosyltransferase: Aprt.
  Hypoxanthine <=> Deoxyinosine. Deoxyinosine + Orthophosphate <=> Hypoxanthine + 2-Deoxy-D-ribose 1-phosphate (R02748, EC 2.4.2.1). Catalysed by purine-nucleoside phosphorylase: 107264205.
  IMP <=> GMP. IMP + Ammonia + NADP+ <=> GMP + NADPH + H+ (R01134, EC 1.7.1.7). Catalysed by GMP reductase: 107270907.
  Dimethylallyl diphosphate <=> tRNA containing 6-isopentenyladenosine. Dimethylallyl diphosphate + tRNA adenine <=> Diphosphate + tRNA containing 6-isopentenyladenosine (R01122, EC 2.5.1.75). Catalysed by tRNA dimethylallyltransferase: 107264703.
  3-Methyl-2-oxobutanoic acid <=> [Dihydrolipoyllysine-residue (2-methylpropanoyl)transferase] S-(2-methylpropanoyl)dihydrolipoyllysine. 3-Methyl-2-oxobutanoic acid + Enzyme N6-(lipoyl)lysine <=> [Dihydrolipoyllysine-residue (2-methylpropanoyl)transferase] S-(2-methylpropanoyl)dihydrolipoyllysine + CO2 (R01701, EC 1.2.4.4). Catalysed by 2-oxoisovalerate dehydrogenase E1 component subunit alpha: BckdhA; 2-oxoisovalerate dehydrogenase E1 component subunit beta: BckdhB.
  2-Oxobutanoate <=> 2-(alpha-Hydroxypropyl)thiamine diphosphate. 2-Oxobutanoate + Thiamin diphosphate <=> 2-(alpha-Hydroxypropyl)thiamine diphosphate + CO2 (R10996, EC 1.2.4.4). Catalysed by 2-oxoisovalerate dehydrogenase E1 component subunit alpha: BckdhA; 2-oxoisovalerate dehydrogenase E1 component subunit beta: BckdhB.
  2-(alpha-Hydroxypropyl)thiamine diphosphate <=> Enzyme N6-(S-propyldihydrolipoyl)lysine. 2-(alpha-Hydroxypropyl)thiamine diphosphate + Enzyme N6-(lipoyl)lysine <=> Enzyme N6-(S-propyldihydrolipoyl)lysine + Thiamin diphosphate (R10997, EC 1.2.4.4). Catalysed by 2-oxoisovalerate dehydrogenase E1 component subunit alpha: BckdhA; 2-oxoisovalerate dehydrogenase E1 component subunit beta: BckdhB.
  (S)-3-Methyl-2-oxopentanoic acid <=> [Dihydrolipoyllysine-residue (2-methylpropanoyl)transferase] S-(2-methylbutanoyl)dihydrolipoyllysine. (S)-3-Methyl-2-oxopentanoic acid + Enzyme N6-(lipoyl)lysine <=> [Dihydrolipoyllysine-residue (2-methylpropanoyl)transferase] S-(2-methylbutanoyl)dihydrolipoyllysine + CO2 (R04225, EC 1.2.4.4). Catalysed by 2-oxoisovalerate dehydrogenase E1 component subunit alpha: BckdhA; 2-oxoisovalerate dehydrogenase E1 component subunit beta: BckdhB.
  (S)-2-Methylbutanoyl-CoA <=> [Dihydrolipoyllysine-residue (2-methylpropanoyl)transferase] S-(2-methylbutanoyl)dihydrolipoyllysine. (S)-2-Methylbutanoyl-CoA + Enzyme N6-(dihydrolipoyl)lysine <=> CoA + [Dihydrolipoyllysine-residue (2-methylpropanoyl)transferase] S-(2-methylbutanoyl)dihydrolipoyllysine (R03174, EC 2.3.1.168). Catalysed by 2-oxoisovalerate dehydrogenase E2 component (dihydrolipoyl transacylase): Dbct.
  D-Fructose <=> D-Fructose 6-phosphate. ATP + D-Fructose <=> ADP + D-Fructose 6-phosphate (R00760, EC 2.7.1.1). Catalysed by hexokinase: Hex-A, 107265122.
  D-Fructose <=> D-Fructose 1-phosphate. ATP + D-Fructose <=> ADP + D-Fructose 1-phosphate (R00866, EC 2.7.1.3). Catalysed by ketohexokinase: 107271343.
  D-Fructose 1-phosphate <=> Glycerone phosphate. D-Fructose 1-phosphate <=> Glycerone phosphate + D-Glyceraldehyde (R02568, EC 4.1.2.13). Catalysed by fructose-bisphosphate aldolase, class I: Ald1, 107266808.
  alpha-D-Glucose <=> beta-D-Glucose (R01602, EC 5.1.3.3). Catalysed by aldose 1-epimerase: 107263580, 107263872, 107274175.
  beta-D-Glucose <=> beta-D-Glucose 6-phosphate. ATP + beta-D-Glucose <=> ADP + beta-D-Glucose 6-phosphate (R01600, EC 2.7.1.1). Catalysed by hexokinase: Hex-A, 107265122.
  beta-D-Glucose <=> beta-D-Glucose 6-phosphate. beta-D-Glucose + ADP <=> beta-D-Glucose 6-phosphate + AMP (R09086, EC 2.7.1.147). Catalysed by ADP-dependent glucokinase: 107264328.
  alpha-D-Glucose 6-phosphate <=> alpha-D-Glucose. alpha-D-Glucose 6-phosphate + H2O <=> alpha-D-Glucose + Orthophosphate (R01788, EC 3.1.3.9). Catalysed by glucose-6-phosphatase: 107271575.
  CMP <=> Cytidine. CMP + H2O <=> Cytidine + Orthophosphate (R00511, EC 3.1.3.5, 3.1.3.91). Catalysed by 5'-nucleotidase: Nt5b; 5'-nucleotidase: 107267934, 107267942; 7-methylguanosine nucleotidase: cN-IIIB (107268142).
  Cytidine <=> Uridine. Cytidine + H2O <=> Uridine + Ammonia (R01878, EC 3.5.4.5). Catalysed by cytidine deaminase: 107273277.
  Malonate <=> Malonyl-CoA. ATP + Malonate + CoA <=> AMP + Diphosphate + Malonyl-CoA (R12300, EC 6.2.1.76, 6.2.1.-). Catalysed by malonyl-CoA/methylmalonyl-CoA synthetase: Acsf3.
  Uracil <=> Pseudouridine 5'-phosphate. Uracil + D-Ribose 5-phosphate <=> Pseudouridine 5'-phosphate + H2O (R01055, EC 4.2.1.70). Catalysed by pseudouridylate synthase / pseudouridine kinase: 107263278.
  CMP <=> Cytidine. ATP + Cytidine <=> ADP + CMP (R00513, EC 2.7.1.48). Catalysed by uridine kinase: l(2)k01209 (107264024), Uck (107272810).
  CMP <=> Cytidine. UTP + Cytidine <=> UDP + CMP (R00516). Catalysed by uridine kinase: l(2)k01209, Uck.
  CMP <=> Cytidine. GTP + Cytidine <=> GDP + CMP (R00517, EC 2.7.1.48). Catalysed by uridine kinase: l(2)k01209, Uck.
  CMP <=> Cytidine. dATP + Cytidine <=> dADP + CMP (R01548). Catalysed by uridine kinase: l(2)k01209, Uck.
  CMP <=> Cytidine. dGTP + Cytidine <=> dGDP + CMP (R02091). Catalysed by uridine kinase: l(2)k01209, Uck.
  CMP <=> Cytidine. dCTP + Cytidine <=> dCDP + CMP (R02371). Catalysed by uridine kinase: l(2)k01209, Uck.
  CMP <=> Cytidine. dUTP + Cytidine <=> dUDP + CMP (R02372). Catalysed by uridine kinase: l(2)k01209, Uck.
  CDP <=> CMP. ATP + CMP <=> ADP + CDP (R00512, EC 2.7.4.14). Catalysed by UMP-CMP kinase: Dak1.
  dUDP <=> dUMP. ATP + dUMP <=> ADP + dUDP (R02098, EC 2.7.4.9). Catalysed by dTMP kinase: 107266208.
  dUMP <=> dCMP. dCMP + H2O <=> dUMP + Ammonia (R01663, EC 3.5.4.12). Catalysed by dCMP deaminase: 107269416.
  D-Proline <=> 1-Pyrroline-2-carboxylate. D-Proline + Oxygen <=> 1-Pyrroline-2-carboxylate + Hydrogen peroxide (R02894, EC 1.4.3.3). Catalysed by D-amino-acid oxidase: Daao2.
  L-Serine <=> L-Cysteine. L-Serine + Hydrogen sulfide <=> L-Cysteine + H2O (R00891, EC 4.2.1.22). Catalysed by cystathionine beta-synthase: Cbs.
  L-Serine <=> 5,10-Methylenetetrahydromethanopterin. L-Serine + 5,6,7,8-Tetrahydromethanopterin <=> 5,10-Methylenetetrahydromethanopterin + Glycine + H2O (R09099, EC 2.1.2.1). Catalysed by glycine hydroxymethyltransferase: Shmt.
  UDP-N-acetyl-alpha-D-glucosamine <=> Chitin. UDP-N-acetyl-alpha-D-glucosamine + Chitin <=> UDP + Chitin (R02335, EC 2.4.1.16). Catalysed by chitin synthase: 107264603, kkv (107274340).
  Chitin <=> N-Acetyl-D-glucosamine. Chitin + H2O <=> N-Acetyl-D-glucosamine + Chitin (R01206, EC 3.2.1.14). Catalysed by chitinase: 107262780, 107262922, 107262923, 107262924, 107262925, 107267018, 107267225, 107267574, Cht7 (107267807), 107268838, 107270251, 107270781.
  Chitin <=> Chitobiose. Chitin + H2O <=> Chitobiose + Chitin (R02334, EC 3.2.1.14). Catalysed by chitinase: 107262780, 107262922, 107262923, 107262924, 107262925, 107267018, 107267225, 107267574, Cht7, 107268838, 107270251, 107270781.
  Chitobiose <=> N-Acetyl-D-glucosamine. Chitobiose + H2O <=> 2 N-Acetyl-D-glucosamine (R00022, EC 3.2.1.52). Catalysed by hexosaminidase: 107267030, Hexo1, 107267827.
  Uroporphyrinogen I <=> Coproporphyrinogen I. Uroporphyrinogen I <=> Coproporphyrinogen I + 4 CO2 (R04972, EC 4.1.1.37). Catalysed by uroporphyrinogen decarboxylase: Urod.
  Heme <=> Cytochrome c. Cytochrome c <=> Apocytochrome c + Heme (R02480, EC 4.4.1.17). Catalysed by cytochrome c heme-lyase: Cchl (107266234).
  Heme <=> Heme O. Heme + H2O + trans,trans-Farnesyl diphosphate <=> Heme O + Diphosphate (R07411, EC 2.5.1.141). Catalysed by heme o synthase: Cox10 (107267951).
  Heme O <=> Heme A. Heme O + H2O + 2 Acceptor <=> Heme A + 2 Reduced acceptor (R07412, EC 1.17.99.9). Catalysed by heme a synthase: 107270438.
  L-Proline <=> Hydroxyproline. L-Proline + 2-Oxoglutarate + Oxygen <=> Hydroxyproline + Succinate + CO2 (R01252, EC 1.14.11.2). Catalysed by prolyl 4-hydroxylase: PH4alphaEFB (107265245).
  Hydroxyproline <=> L-1-Pyrroline-3-hydroxy-5-carboxylate. Hydroxyproline + NAD+ <=> L-1-Pyrroline-3-hydroxy-5-carboxylate + NADH + H+ (R03291, EC 1.5.1.2). Catalysed by pyrroline-5-carboxylate reductase: P5cr-2, 107273027, 107273028.
  Hydroxyproline <=> L-1-Pyrroline-3-hydroxy-5-carboxylate. Hydroxyproline + NADP+ <=> L-1-Pyrroline-3-hydroxy-5-carboxylate + NADPH + H+ (R03293, EC 1.5.1.2). Catalysed by pyrroline-5-carboxylate reductase: P5cr-2, 107273027, 107273028.
  alpha-D-Ribose 1-phosphate <=> D-Ribose 5-phosphate (R01057, EC 5.4.2.2, 5.4.2.7). Catalysed by phosphoglucomutase: Pgm1; phosphoglucomutase / phosphopentomutase: Pgm2a.
  UMP <=> Uridine. UMP + H2O <=> Uridine + Orthophosphate (R00963, EC 3.1.3.5). Catalysed by 5'-nucleotidase: Nt5b; 5'-nucleotidase: 107267934, 107267942.
  UMP <=> Uridine. UTP + Uridine <=> UDP + UMP (R00967). Catalysed by uridine kinase: l(2)k01209, Uck.
  UMP <=> Uridine. GTP + Uridine <=> GDP + UMP (R00968, EC 2.7.1.48). Catalysed by uridine kinase: l(2)k01209, Uck.
  UMP <=> Uridine. ITP + Uridine <=> IDP + UMP (R00970). Catalysed by uridine kinase: l(2)k01209, Uck.
  UMP <=> Uridine. dGTP + Uridine <=> dGDP + UMP (R01880). Catalysed by uridine kinase: l(2)k01209, Uck.
  UMP <=> Uridine. dTTP + Uridine <=> dTDP + UMP (R02097). Catalysed by uridine kinase: l(2)k01209, Uck.
  UMP <=> Uridine. dCTP + Uridine <=> dCDP + UMP (R02327). Catalysed by uridine kinase: l(2)k01209, Uck.
  UMP <=> Uridine. dUTP + Uridine <=> dUDP + UMP (R02332). Catalysed by uridine kinase: l(2)k01209, Uck.
  Riboflavin <=> FMN. FMN + H2O <=> Riboflavin + Orthophosphate (R00548, EC 3.1.3.2). Catalysed by low molecular weight phosphotyrosine protein phosphatase: 107265647; lysosomal acid phosphatase: 107264394, Acph-1 (107275124).
  Thiamin diphosphate <=> Thiamin monophosphate. Thiamin diphosphate + H2O <=> Thiamin monophosphate + Orthophosphate (R00615, EC 3.6.1.15). Catalysed by nucleoside-triphosphatase: 107274997.
  Thiamin diphosphate <=> Thiamin triphosphate. Thiamin diphosphate + ADP <=> Thiamin triphosphate + AMP (R11319, EC 2.7.4.3). Catalysed by adenylate kinase: Ak2, Ak1, 107272203, 107274210.
  1-Phosphatidyl-D-myo-inositol <=> Inositol 1-phosphate. 1-Phosphatidyl-D-myo-inositol + H2O <=> Inositol 1-phosphate + 1,2-Diacyl-sn-glycerol (R03332, EC 3.1.4.11). Catalysed by phosphatidylinositol phospholipase C, gamma-1: sl; phosphatidylinositol phospholipase C, beta: 107266907, 107268047, Plc21C; phosphatidylinositol phospholipase C, epsilon: 107265259.
  Inositol 1-phosphate <=> myo-Inositol. Inositol 1-phosphate + H2O <=> myo-Inositol + Orthophosphate (R01185, EC 3.1.3.25). Catalysed by myo-inositol-1(or 4)-monophosphatase: 107271829, 107271831, 107271832, 107271833, 107273409.
  myo-Inositol + CDP-diacylglycerol <=> 1-Phosphatidyl-D-myo-inositol. CDP-diacylglycerol + myo-Inositol <=> CMP + 1-Phosphatidyl-D-myo-inositol (R01802, EC 2.7.8.11). Catalysed by CDP-diacylglycerol--inositol 3-phosphatidyltransferase: Pis (107266703).
  1-Phosphatidyl-D-myo-inositol <=> 1-Phosphatidyl-1D-myo-inositol 3-phosphate. ATP + 1-Phosphatidyl-D-myo-inositol <=> ADP + 1-Phosphatidyl-1D-myo-inositol 3-phosphate (R03362, EC 2.7.1.137, 2.7.1.154). Catalysed by phosphatidylinositol 3-kinase: Pi3K59F (107265624); phosphatidylinositol-4-phosphate 3-kinase: Pi3K68D (107269969).
  1-Phosphatidyl-D-myo-inositol <=> 1-Phosphatidyl-1D-myo-inositol 3-phosphate. 1-Phosphatidyl-1D-myo-inositol 3-phosphate + H2O <=> 1-Phosphatidyl-D-myo-inositol + Orthophosphate (R03363, EC 3.1.3.67). Catalysed by phosphatidylinositol-3,4,5-trisphosphate 3-phosphatase and dual-specificity protein phosphatase PTEN: Pten (107271988).
  1-Phosphatidyl-D-myo-inositol <=> 1-Phosphatidyl-1D-myo-inositol 4-phosphate. 1-Phosphatidyl-1D-myo-inositol 4-phosphate + H2O <=> 1-Phosphatidyl-D-myo-inositol + Orthophosphate (R11680, EC 3.1.3.-). Catalysed by phosphatidylinositol 4-phosphatase: Sac1 (107274248); phosphatidylinositol 4-phosphatase: sp3 (107268651).
  1-Phosphatidyl-1D-myo-inositol 4-phosphate <=> 1-Phosphatidyl-D-myo-inositol 4,5-bisphosphate. 1-Phosphatidyl-D-myo-inositol 4,5-bisphosphate + H2O <=> 1-Phosphatidyl-1D-myo-inositol 4-phosphate + Orthophosphate (R04404, EC 3.1.3.36). Catalysed by inositol polyphosphate 5-phosphatase INPP5B/F: Ocrl (107265391); inositol polyphosphate 5-phosphatase INPP5E: INPP5E (107264650); synaptojanin: Synj (107273587).
  1-Phosphatidyl-1D-myo-inositol 4-phosphate <=> 1-Phosphatidyl-1D-myo-inositol 3,4-bisphosphate. ATP + 1-Phosphatidyl-1D-myo-inositol 4-phosphate <=> ADP + 1-Phosphatidyl-1D-myo-inositol 3,4-bisphosphate (R05795, EC 2.7.1.154). Catalysed by phosphatidylinositol-4-phosphate 3-kinase: Pi3K68D.
  (GlcN)1 (Ino(acyl)-P)1 (Man)3 (EtN)1 (P)1 <=> (GlcN)1 (Ino(acyl)-P)1 (Man)4 (EtN)1 (P)1. Dolichyl phosphate D-mannose + G00149 <=> Dolichyl phosphate + G00140 (R07129, EC 2.4.1.-). Catalysed by GPI mannosyltransferase 4: PIG-Z (107264065).
  (GlcN)1 (Ino(acyl)-P)1 (Man)4 (EtN)1 (P)1 <=> (GlcN)1 (Ino(acyl)-P)1 (Man)4 (EtN)2 (P)2. Phosphatidylethanolamine + G00140 <=> 1,2-Diacyl-sn-glycerol + G00141 (R05923, EC 2.7.-.-). Catalysed by GPI ethanolamine phosphate transferase 2/3 subunit F: PIG-F; GPI ethanolamine phosphate transferase 3 subunit O: PIG-O.
  (GlcN)1 (Ino(acyl)-P)1 (Man)4 (EtN)2 (P)2 <=> (GlcN)1 (Ino(acyl)-P)1 (Man)4 (EtN)3 (P)3. Phosphatidylethanolamine + G00141 <=> 1,2-Diacyl-sn-glycerol + G00151 (R05924, EC 2.7.-.-). Catalysed by GPI ethanolamine phosphate transferase 2/3 subunit F: PIG-F; ethanolamine phosphate transferase 2 subunit G: PIG-G.
  2-Polyprenyl-6-methoxyphenol <=> 2-Polyprenyl-6-methoxy-1,4-benzoquinone. 2-Polyprenyl-6-methoxyphenol + Oxygen <=> 2-Polyprenyl-6-methoxy-1,4-benzoquinone + H2O (R08773, EC 1.14.13.-). Catalysed by 4-hydroxy-3-polyprenylbenzoate 5-hydroxylase / 2-methoxy-6-polyprenylphenol 4-hydroxylase: Coq6.
